Escherichia_coli_str__K-12_substr__MG1655_SEED_model (Waschina/gapseqEval): Sphingolipid metabolism
Organism: Escherichia coli
4 reactions and 3 genes.
The model file names no subsystems; reactions are grouped by the subsystem or pathway that their identifiers have in BiGG, VMH, KEGG or MetaCyc, so a group may be only a fragment of its pathway.

1. beta-D-Galactosyl-1,4-beta-D-glucosylceramide galactohydrolase (rxn11567_c0), EC 3.2.1.23
   H2O + LacCer <=> Galactose + Glucocerebroside  (cytosol_0)
   Genes: fig|511145.696.peg.3566

2. beta-D-Galactosyl-1,4-beta-D-glucosylceramide galactohydrolase (rxn02409_c0), EC 3.2.1.23
   H2O + LacCer <=> beta D-Galactose + Glucocerebroside  (cytosol_0)
   Genes: fig|511145.696.peg.3566

3. ceramide:phosphatidylcholine cholinephosphotransferase (rxn14381_c0), EC 2.7.8.27
   Ceramide + Lecithin <=> Sphingomyelin + 1,2-Diacyl-sn-glycerol  (cytosol_0)
   Genes: fig|511145.696.peg.1524

4. Sphingomyelin cholinephosphohydrolase (rxn01844_c0), EC 3.1.4.12
   H2O + Sphingomyelin <=> H+ + Ceramide + Phosphocholine  (cytosol_0)
   Genes: fig|511145.696.peg.4144